Lysine metabolism in Homo sapiens
Subsystem of blankName (saracardoso/Metabolic_Models), a genome-scale metabolic model of Homo sapiens. It holds 37 reactions and 46 genes.

reaction | equation | compartment | EC | gene rule | PMID
MAR04239 | 2-oxoadipate + CoA + NAD+ → CO2 + glutaryl-CoA + NADH | mitochondria | 1.2.4.2 | DLD and OGDH and DLST | 10676873
MAR11513: Acyl Coenzyme A Dehydrogenase for Glutaryl Coenzyme A, Forming Trans-Delta-2-Glutaryl Coenzyme A | FAD + glutaryl-CoA → FADH2 + Trans-Delta-2-Glutaryl Coenzyme A | mitochondria | - | - | 16573641, 18348873, 16111821
MAR11514: Acyl Coenzyme A Dehydrogenase for Glutaryl Coenzyme A, Forming 3-Hydroxy-Glutaryl Coenzyme A | H2O + Trans-Delta-2-Glutaryl Coenzyme A → 3-Hydroxy-Glutaryl Coenzyme A | mitochondria | - | - | 16573641, 18348873, 16111821
MAR11515: Formation of 3-Hydroxy-Glutarate | H2O + 3-Hydroxy-Glutaryl Coenzyme A → CoA + H+ + 3-Hydroxy-Glutarate | mitochondria | - | - | 16573641, 18348873, 16111821
MAR11520: Formation of Glutaconyl Coenzyme A | FAD + glutaryl-CoA → FADH2 + Glutaconyl Coenzyme A | mitochondria | - | - | 16573641, 18348873, 16111821, 15922108 Closed in the default model.
MAR11521: Formation of Glutaconic Acid | H2O + Glutaconyl Coenzyme A → CoA + H+ + Glutaconate | mitochondria | - | - | 16573641, 18348873, 16111821, 15922108 Closed in the default model.
MAR04596 | 2-oxoadipate + glutamate → AKG + L-2-aminoadipate | cytosol | 2.6.1.39 | AADAT | 8087205 Closed in the default model.
MAR06979 | AKG + N6,N6,N6-trimethyl-L-lysine + O2 → 3-hydroxy-N6,N6,N6-trimethyl-L-lysine + CO2 + succinate | cytosol | 1.14.11.8 | TMLHE | -
MAR06980 | 3-hydroxy-N6,N6,N6-trimethyl-L-lysine + H+ → 4-trimethylammoniobutanal + glycine | cytosol | 2.1.2.1 | SHMT2 | -
MAR06981 | 4-trimethylammoniobutanal + H2O + NAD+ → gamma-butyrobetaine + 2 H+ + NADH | cytosol | 1.2.1.47 | ALDH9A1 | -
MAR06982 | AKG + gamma-butyrobetaine + O2 → CO2 + L-carnitine + succinate | cytosol | 1.4.11.1 | BBOX1 | - Closed in the default model.
MAR04599 | 2-oxoadipate + H+ + lipoamide → CO2 + S-glutaryldihydrolipoamide | mitochondria | 1.2.4.2 | OGDH or DHTKD1 or OGDHL | 10676873
MAR06415 | CoA + S-glutaryldihydrolipoamide → dihydrolipoamide + glutaryl-CoA | mitochondria | 2.3.1.61 | DLST | 9620315
MAR04740 | 1-piperideine-6-carboxylate + H+ + H2O → 2-aminoadipate 6-semialdehyde | cytosol | 1.14.17.1 | - | 3443096, 3443096, 7759508, 7759508, 9763470, 3443096, 7759508, 3443096, 9763470, 7759508, 3443096, 9763470, 7759508, 9763470, 3443096, 9763470, 7759508, 3443096, 3443096, 9763470, 7759508, 9763470, 7759508, 3443096, 9763470, 7759508, 3443096, 9763470, 7759508, 9763470 Closed in the default model.
MAR04737 | 2-aminoadipate 6-semialdehyde + H2O + NAD+ → 2 H+ + L-2-aminoadipate + NADH | cytosol | 1.2.1.31 | ALDH7A1 | 2160277
MAR08017 | H2O + lysine + O2 → 6-amino-2-oxohexanoate + H+ + H2O2 + NH3 | peroxisome | - | - | -
MAR08018 | 6-amino-2-oxohexanoate → delta1-piperideine-2-carboxylate + H2O | peroxisome | - | - | -
MAR08019 | delta1-piperideine-2-carboxylate + H+ + NADH → L-pipecolate + NAD+ | peroxisome | - | - | -
MAR08021 | L-pipecolate + O2 → 1-piperideine-6-carboxylate + H+ + H2O2 | peroxisome | 1.5.3.1, 1.5.3.7 | PIPOX | - Closed in the default model.
MAR08025 | [protein]-L-lysine + SAM → H+ + histone-N6-methyl-L-lysine + SAH | nucleus | 2.1.1.43 | (KMT2C and KMT2B) or (KMT2C and KMT2D) or KMT2E or SETD1A or SUV39H1 or DOT1L or EZH2 or EZH1 or NSD2 or KMT5B or ASH1L or KMT2A or KMT5C or SETDB2 or SETD1B or SETDB1 or SETD7 or NSD3 or SUV39H2 or NSD1 or SETMAR or EHMT1 or SETD2 or KMT5A or EHMT2 | -
MAR08026 | histone-N6-methyl-L-lysine + SAM → [protein]-N6,N6-dimethyl-L-lysine + H+ + SAH | nucleus | 2.1.1.43 | (KMT2C and KMT2B) or (KMT2C and KMT2D) or KMT2E or SETD1A or SUV39H1 or DOT1L or EZH2 or EZH1 or NSD2 or KMT5B or ASH1L or KMT2A or KMT5C or SETDB2 or SETD1B or SETDB1 or SETD7 or NSD3 or SUV39H2 or NSD1 or SETMAR or EHMT1 or SETD2 or KMT5A or EHMT2 | -
MAR08027 | [protein]-N6,N6-dimethyl-L-lysine + SAM → [protein]-N6,N6,N6-trimethyl-L-lysine + H+ + SAH | nucleus | 2.1.1.43 | (KMT2C and KMT2B) or (KMT2C and KMT2D) or KMT2E or SETD1A or SUV39H1 or DOT1L or EZH2 or EZH1 or NSD2 or KMT5B or ASH1L or KMT2A or KMT5C or SETDB2 or SETD1B or SETDB1 or SETD7 or NSD3 or SUV39H2 or NSD1 or SETMAR or EHMT1 or SETD2 or KMT5A or EHMT2 | -
MAR08029 | [protein]-N6,N6,N6-trimethyl-L-lysine + H2O → H+ + N6,N6,N6-trimethyl-L-lysine + [protein] | endoplasmic reticulum | 3.4.21.89, 3.4.-.- | SPCS1 and SPCS2 and SPCS3 and SEC11A and SEC11C | -
MAR09935: Hydroxylation of 2-Oxoadipate | 2-oxoadipate + H+ + NADH → NAD+ + 2-Hydroxyadipic Acid | cytosol | 1.1.1.172 | - | 21962087 Closed in the default model.
MAR09952: Hydrolysis of Acetyl-Lysine | H2O + Acetyl-L-Lysine → acetate + lysine | cytosol | 3.5.1.17 | - | 21962087 Closed in the default model.
MAR06974 | [protein] + lysine → [protein]-L-lysine + H2O | cytosol | - | - | -
MAR06975 | [protein]-L-lysine + SAM → [protein]-N6-methyl-L-lysine + H+ + SAH | cytosol | 2.1.1.43 | (KMT2C and KMT2B) or (KMT2C and KMT2D) or KMT2E or SETD1A or SUV39H1 or DOT1L or NSD2 or KMT5B or ASH1L or KMT2A or KMT5C or SETDB2 or SETD1B or SETDB1 or SETD7 or NSD3 or SUV39H2 or NSD1 or SETMAR or EHMT1 or SETD2 or KMT5A or SMYD3 or EHMT2 | -
MAR06976 | [protein]-N6-methyl-L-lysine + SAM → [protein]-N6,N6-dimethyl-L-lysine + H+ + SAH | cytosol | 2.1.1.43 | (KMT2C and KMT2B) or (KMT2C and KMT2D) or KMT2E or SETD1A or SUV39H1 or DOT1L or NSD2 or KMT5B or ASH1L or KMT2A or KMT5C or SETDB2 or SETD1B or SETDB1 or SETD7 or NSD3 or SUV39H2 or NSD1 or SETMAR or EHMT1 or SETD2 or KMT5A or SMYD3 or EHMT2 | -
MAR06977 | [protein]-N6,N6-dimethyl-L-lysine + SAM → [protein]-N6,N6,N6-trimethyl-L-lysine + H+ + SAH | cytosol | 2.1.1.43 | (KMT2C and KMT2B) or (KMT2C and KMT2D) or KMT2E or SETD1A or SUV39H1 or DOT1L or NSD2 or KMT5B or ASH1L or KMT2A or KMT5C or SETDB2 or SETD1B or SETDB1 or SETD7 or NSD3 or SUV39H2 or NSD1 or SETMAR or EHMT1 or SETD2 or KMT5A or SMYD3 or EHMT2 | -
MAR06978 | [protein]-N6,N6,N6-trimethyl-L-lysine + H2O → [protein] + H+ + N6,N6,N6-trimethyl-L-lysine | cytosol | 3.4.21.89, 3.4.-.- | SPCS1 and SPCS2 and SPCS3 and SEC11A and SEC11C | -
MAR09940: Formation of Homocitrulline | carbamoyl-phosphate + lysine ⇌ H+ + Pi + Homocitrulline | cytosol | 2.1.3.8 | - | 21962087
MAR10358: Acetylation of Lysine | acetyl-CoA + lysine → CoA + H+ + Acetyl-L-Lysine | mitochondria | - | - | 21962087 Closed in the default model.
MAR04288 | AKG + H+ + lysine + NADPH → H2O + NADP+ + saccharopine | mitochondria | 1.5.1.8 | AASS | - Closed in the default model.
MAR04667 | H2O + NAD+ + saccharopine → 2-aminoadipate 6-semialdehyde + glutamate + H+ + NADH | mitochondria | 1.5.1.9 | AASS or SCCPDH | 235294, 4774398 Closed in the default model.
MAR04739 | 2-aminoadipate 6-semialdehyde + H2O + NAD+ → 2 H+ + L-2-aminoadipate + NADH | mitochondria | 1.2.1.31 | ALDH7A1 | - Closed in the default model.
MAR04597 | 2-oxoadipate + glutamate ⇌ AKG + L-2-aminoadipate | mitochondria | 2.6.1.39 | AADAT | 8087205
MAR04668 | H2O + NADP+ + saccharopine → 2-aminoadipate 6-semialdehyde + glutamate + H+ + NADPH | mitochondria | 1.5.1.10 | AASS | 2117549 Closed in the default model.